One subsystem of 486.36 (emmamglass/Bacterial_Pathogens_GENRE_Database), a genome-scale metabolic model of Neisseria lactamica: 7 reactions and 7 genes.
The model file names no subsystems; reactions are grouped by the subsystem or pathway that their identifiers have in BiGG, VMH, KEGG or MetaCyc, so a group may be only a fragment of its pathway.
Identifiers like std:SPPN_10495 are KEGG genes, often of other species, which seem to stand in for this genome's matching genes.

reaction | equation | compartment | EC | gene rule | PMID
primary_alcohol:NAD+ oxidoreductase | 1-Alcohol + NAD <-> RCHO + NADH + H+ | cytosol | 1.1.1.1, 1.1.1.71 | std:SPPN_10495 or nmz:NMBNZ0533_1293 or nla:NLA_16930 | -
Butanoyl-CoA:oxygen 2-oxidoreductase | Butyryl-CoA + FAD <-> Crotonyl-CoA + FADH2 | cytosol | 1.3.3.6, 1.3.8.1, 1.3.99.- | sphz:E3D81_05400 or fnu:FN1424 | -
Probable Enoyl-Coa Hydratase/Isomerase | H2O + Crotonyl-CoA <-> (S)-3-Hydroxybutyryl-CoA | cytosol | 4.2.1.-, 4.2.1.17, 4.2.1.55 | dex:HWD60_13890 | -
Lauroyl-CoA:(acceptor) 2,3-oxidoreductase | (2E)-Dodecenoyl-CoA + FADH2 -> Lauroyl-CoA + FAD | cytosol | 1.3.3.6, 1.3.99.-, 1.3.99.13 | sphz:E3D81_05400 | -
Octanoyl-CoA:oxygen 2-oxidoreductase | (2E)-Octenoyl-CoA + FADH2 -> Octanoyl-CoA + FAD | cytosol | 1.3.3.6, 1.3.99.-, 1.3.99.13 | sphz:E3D81_05400 | -
Decanoyl-CoA:(acceptor) 2,3-oxidoreductase | (2E)-Decenoyl-CoA + FADH2 -> Decanoyl-CoA + FAD | cytosol | 1.3.3.6, 1.3.99.-, 1.3.99.13 | sphz:E3D81_05400 | -
Long-chain-fatty-acid:[acyl-carrier-protein] ligase (AMP-forming) | Higher fatty acid + ATP + ACP <-> PPi + AMP + H+ + Acyl-[acyl-carrier protein] | cytosol | 6.2.1.20 | nst:Nstercoris_01073 | -

Genes: std:SPPN_10495, nmz:NMBNZ0533_1293, nla:NLA_16930, sphz:E3D81_05400, fnu:FN1424, dex:HWD60_13890, nst:Nstercoris_01073

Subsystem: Fatty Acid Degradation